Citric Acid Cycle in Escherichia coli str. K-12 substr. MG1655
Subsystem of OGlycModel (HelgeMonsson/MasterThesis), a genome-scale metabolic model of Escherichia coli str. K-12 substr. MG1655. It holds 14 reactions and 22 genes.
The model file names no subsystems; reactions are grouped by the subsystem or pathway that their identifiers have in BiGG, VMH, KEGG or MetaCyc, so a group may be only a fragment of its pathway.

- 2-Demethylmenaquinol 8 + Fumarate → 2-Demethylmenaquinone 8 + Succinate in the cytosol. Fumarate reductase (EC 1.3.99.1), encoded by frdC and frdD and frdB and frdA.
- ATP + CoA + Succinate ⇌ ADP + Phosphate + Succinyl-CoA in the cytosol. Succinyl-CoA synthetase (ADP-forming) (EC 6.2.1.5), encoded by sucD and sucC.
- Fumarate + H2O ⇌ L-Malate in the cytosol. Fumarase (EC 4.2.1.2), encoded by fumA or fumB or fumC.
- L-Malate + NAD+ ⇌ H+ + NADH + Oxaloacetate in the cytosol. Malate dehydrogenase (EC 1.1.1.299, 1.1.1.37), encoded by mdh.
- Acetyl-CoA + H2O + Oxaloacetate → Citrate + CoA + H+ in the cytosol. Citrate synthase (EC 2.3.3.1, 2.3.3.16, 2.3.3.3), encoded by gltA.
- Citrate ⇌ Cis-Aconitate + H2O in the cytosol. Aconitase (half-reaction A, Citrate hydro-lyase) (EC 4.2.1.3), encoded by acnB or acnA.
- Cis-Aconitate + H2O ⇌ Isocitrate in the cytosol. Aconitase (half-reaction B, Isocitrate hydro-lyase) (EC 4.2.1.3), encoded by acnB or acnA.
- Isocitrate + NADP+ ⇌ 2-Oxoglutarate + CO2 + NADPH in the cytosol. Isocitrate dehydrogenase (NADP) (EC 1.1.1.42), encoded by icd.
- 2-Oxoglutarate + CoA + NAD+ → CO2 + NADH + Succinyl-CoA in the cytosol. 2-Oxogluterate dehydrogenase (EC 1.2.1.52, 1.2.4.2, 1.8.1.4), encoded by sucB and lpd and sucA.
- Citrate → Acetate + Oxaloacetate in the cytosol. Citrate lyase (EC 4.1.3.6), encoded by citX and citD and citE and citF.
- L-Malate + Ubiquinone-8 → Oxaloacetate + Ubiquinol-8 in the cytosol. Malate dehydrogenase (ubiquinone 8 as acceptor), encoded by mqo.
- L-Malate + Menaquinone 8 → Menaquinol 8 + Oxaloacetate in the cytosol. Malate dehydrogenase (menaquinone 8 as acceptor), encoded by mqo.
- Fumarate + Menaquinol 8 → Menaquinone 8 + Succinate in the cytosol. Fumarate reductase, encoded by frdC and frdD and frdB and frdA.
- L-Malate + O2 → Hydrogen peroxide + Oxaloacetate in the cytosol. Malate oxidase (EC 1.1.5.4), no gene assigned.

Genes: acnB, acnA, sucB, lpd, sucA, citX, citD, citE, citF, gltA, frdC, frdD, frdB, frdA, fumA, fumB, fumC, icd, mdh, mqo, sucD, sucC